KBase model GCF_000348805.1: genome-scale metabolic model of Blattabacterium cuenoti BPAA

The model has 672 reactions, 699 metabolites and 300 genes. Metabolites by compartment: cytosol 676, extracellular space 23.
The model file names no subsystems; reactions are grouped by the subsystem or pathway that their identifiers have in BiGG, VMH, KEGG or MetaCyc, so a group may be only a fragment of its pathway.

Subsystems (reactions, genes):
- Reactions with no subsystem: 167, 112
- Purine metabolism: 34, 20
- Glycerophospholipid metabolism: 31, 4
- Fatty acid biosynthesis: 28, 8
- Exchange and demand reactions: 24, 0
- Pyrimidine metabolism: 23, 17
- Phenylalanine, tyrosine and tryptophan biosynthesis: 19, 17
- Glycine, serine and threonine metabolism: 18, 14
- Lipopolysaccharide biosynthesis: 18, 1
- Porphyrin and chlorophyll metabolism: 15, 1
- Folate biosynthesis: 14, 7
- Ubiquinone and other terpenoid-quinone biosynthesis: 14, 7
- Transport: 13, 3
- Valine, leucine and isoleucine degradation: 12, 3
- Alanine, aspartate and glutamate metabolism: 12, 7
- Citrate cycle (TCA cycle): 11, 9
- Pantothenate and CoA biosynthesis: 11, 6
- Glycolysis / Gluconeogenesis: 10, 10
- Histidine metabolism: 10, 8
- Arginine and proline metabolism: 10, 7
- Lipopolysaccharide Biosynthesis / Recycling: 10, 0
- Vitamin B6 metabolism: 9, 6
- Riboflavin metabolism: 9, 5
- Terpenoid backbone biosynthesis: 9, 3
- Nicotinate and nicotinamide metabolism: 9, 4
- Valine, leucine and isoleucine biosynthesis: 8, 6
- One carbon pool by folate: 7, 4
- Lysine biosynthesis: 7, 4
- Cysteine and methionine metabolism: 5, 5
- Peptidoglycan biosynthesis: 5, 3
- Pentose phosphate pathway: 5, 6
- Thiamine metabolism: 5, 1
- Amino sugar and nucleotide sugar metabolism: 5, 3
- Oxidative Phosphorylation: 4, 4
- Streptomycin biosynthesis: 4, 2
- Cofactor and Prosthetic Group Biosynthesis: 4, 1
- Transport, Inner Membrane: 3, 2
- Inorganic Ion Transport and Metabolism: 3, 1
- D-Glutamine and D-glutamate metabolism: 3, 2
- Fatty Acid Degradation: 3, 0
- Transport, Vacuolar: 2, 1
- Methane metabolism: 2, 2
- Carbon fixation in photosynthetic organisms: 2, 3
- superpathway of chorismate metabolism: 2, 1
- Citric Acid Cycle: 2, 2
- Fructose and mannose metabolism: 2, 2
- Glutathione metabolism: 2, 1
- aerobic respiration I (cytochrome c): 2, 3
- Sulfur metabolism: 2, 1
- D-Alanine metabolism: 2, 0
- Glyoxylate and dicarboxylate metabolism: 2, 0
- Lipid A-core biosynthesis (E. coli K-12): 2, 0
- Nitrogen metabolism: 2, 0
- (aminomethyl)phosphonate degradation: 1, 1
- Cysteine Metabolism: 1, 1
- Purine and Pyrimidine Biosynthesis: 1, 1
- Transport, Outer Membrane Porin: 1, 1
- glycerol degradation I: 1, 1
- superoxide radicals degradation: 1, 1
- Lysine degradation: 1, 0
- rubber biosynthesis: 1, 1
- ATP biosynthesis: 1, 5
- Pyruvate metabolism: 1, 1
- Glycerolipid metabolism: 1, 1
- Carbon fixation pathways in prokaryotes: 1, 2
- superpathway of cytosolic glycolysis (plants), pyruvate dehydrogenase and TCA cycle: 1, 3
- Channel-type facilitator: 1, 2
- Nucleotide Metabolism: 1, 1
- superpathway of histidine, purine, and pyrimidine biosynthesis: 1, 1
- Phenylalanine metabolism: 1, 2
- UTP and CTP dephosphorylation II: 1, 0
- Cell wall biosynthesis: 1, 0
- Cell Envelope Biosynthesis: 1, 0
- Fatty acid synthesis: 1, 0
- superpathway of phospholipid biosynthesis I (bacteria): 1, 0
- Synthesis and degradation of ketone bodies: 1, 0
- Threonine and Lysine Metabolism: 1, 0
- Toluene degradation: 1, 0
- Transport, extracellular: 1, 0
- Fatty Acid Metabolism: 1, 0
- Pyridoxine Metabolism: 1, 0
- L-lysine biosynthesis I: 1, 0
- mixed acid fermentation: 1, 0
- beta-Alanine metabolism: 1, 0
- superpathway of (Kdo)2-lipid A biosynthesis: 1, 0
- Teichoic acid biosynthesis: 1, 0
- Valine, leucine, and isoleucine metabolism: 1, 0
- Nucleotide Salvage Pathway: 1, 0

Biomass reaction GramNegativeBiomass auto biomass: 35.5403 H2O + 40.1102 ATP + 0.00309647 NAD + 0.00309647 NADP + 0.00309647 CoA + 0.00309647 FAD + 0.00309647 Pyridoxal phosphate + 0.00309647 S-Adenosyl-L-methionine + 0.219088 L-Glutamate + 0.00309647 Heme + 0.00309647 Mn2+ + 0.50987 Glycine + 0.00309647 Zn2+ + 0.427934 L-Alanine + 0.135407 GTP + 0.285438 L-Lysine + 0.200831 L-Aspartate + 0.00309647 GSH + 0.00309647 Sulfate + 0.246697 L-Arginine + 0.0841036 CTP + 0.219088 L-Glutamine + 0.179456 L-Serine + 0.00309647 TPP + 0.00309647 Cu2+ + 0.127801 L-Methionine + 0.0908319 UTP + 0.00309647 Ca2+ + 0.0472019 L-Tryptophan + 0.154519 L-Phenylalanine + 0.120677 L-Tyrosine + 0.0761465 L-Cysteine + 0.00309647 Tetrahydrofolate + 0.00309647 Cl- + 0.375389 L-Leucine + 0.0235882 dATP + 0.00309647 Putrescine + 0.0792636 L-Histidine + 0.184355 L-Proline + 0.200831 L-Asparagine + 0.00309647 Co2+ + 0.352233 L-Valine + 0.211073 L-Threonine + 0.00309647 Calomide + 0.00309647 10-Formyltetrahydrofolate + 0.00309647 K+ + 0.00309647 Riboflavin + 0.00846098 dGTP + 0.00309647 Mg + 0.00309647 Spermidine + 0.241799 L-Isoleucine + 0.00309647 5-Methyltetrahydrofolate + 0.00846098 dCTP + 0.0235882 TTP + 0.00309647 Siroheme + 0.0250106 Bactoprenyl diphosphate + 0.00309647 Fe2+ + 0.00309647 fe3 + 0.00309647 ACP + 0.00309647 2-Demethylmenaquinone 8 + 0.0250106 core oligosaccharide lipid A + 0.00309647 Menaquinone 8 + 0.010648 phosphatidylethanolamine dioctadecanoyl + 0.010648 Phosphatidylglycerol dioctadecanoyl + 0.00309647 Ubiquinone-8 + 0.0250106 Peptidoglycan polymer (n subunits) + 0.010648 Diisoheptadecanoylphosphatidylethanolamine + 0.010648 Dianteisoheptadecanoylphosphatidylethanolamine + 0.010648 Diisoheptadecanoylphosphatidylglycerol + 0.010648 Dianteisoheptadecanoylphosphatidylglycerol + 0.010648 Stearoylcardiolipin (B. subtilis) + 0.010648 Isoheptadecanoylcardiolipin (B. subtilis) + 0.010648 Anteisoheptadecanoylcardiolipin (B. subtilis) + Protein biosynthesis + DNA replication + RNA transcription => 40 ADP + 39.9969 Phosphate + 0.484616 PPi + 40 H+ + 0.00309647 Dimethylbenzimidazole + 0.00309647 Cobinamide + Biomass + 0.00309647 apo-ACP + 0.0250106 Peptidoglycan polymer (n-1 subunits)